One subsystem of 387661.0 (lanl/friendlyNets), a genome-scale metabolic model of Parabacteroides johnsonii: 18 reactions and 36 genes.
The model file names no subsystems; reactions are grouped by the subsystem or pathway that their identifiers have in BiGG, VMH, KEGG or MetaCyc, so a group may be only a fragment of its pathway.

1. Carbon-dioxide:ammonia ligase (ADP-forming,carbamate-phosphorylating), EC 6.3.4.16, 6.3.4.16-
   H2O + 2 ATP + CO2 + NH3 => 2 ADP + Phosphate + 3 H+ + Carbamoylphosphate  (cytosol)
   Genes: UEA89038.1

2. (S)-1-pyrroline-5-carboxylate:NADP+ oxidoreductase, EC 1.5.1.12
   2 H2O + NADP + 1-Pyrroline-5-carboxylate <=> NADPH + L-Glutamate + H+  (cytosol)
   Genes: UEA90862.1

3. L-Alanine:2-oxoglutarate aminotransferase, EC 2.6.1.2
   2-Oxoglutarate + L-Alanine <=> Pyruvate + L-Glutamate  (cytosol)
   Genes: UEA89238.1

4. L-Alanine:NAD+ oxidoreductase (deaminating), EC 1.4.1.1
   H2O + NAD + L-Alanine <=> NADH + NH3 + Pyruvate + H+  (cytosol)
   Genes: UEA90295.1

5. L-Glutamate:ammonia ligase (ADP-forming), EC 6.3.1.2
   ATP + NH3 + L-Glutamate => ADP + Phosphate + L-Glutamine + H+  (cytosol)
   Genes: UEA90792.1 or UEA91905.1 or UEA92273.1 or UEA89247.1

6. L-aspartate:L-glutamine amido-ligase (AMP-forming), EC 6.3.5.4
   L-Glutamine + H2O + ATP + L-Aspartate => L-Asparagine + PPi + AMP + L-Glutamate + 2 H+  (cytosol)
   Genes: UEA92265.1 or UEA90038.1 or UEA92089.1

7. L-Glutamate:NADP+ oxidoreductase (deaminating), EC 1.4.1.3, 1.4.1.4
   H2O + NADP + L-Glutamate <=> NADPH + NH3 + 2-Oxoglutarate + H+  (cytosol)
   Genes: UEA89269.1 or UEA89276.1 or UEA92264.1 or UEA92263.1 or UEA90288.1 or UEA90384.1 or UEA92353.1 or UEA90255.1

8. L-Aspartate:2-oxoglutarate aminotransferase, EC 2.6.1.1
   2-Oxoglutarate + L-Aspartate <=> L-Glutamate + Oxaloacetate  (cytosol)
   Genes: UEA91554.1 or UEA91554.1 or UEA90342.1 or UEA92192.1 or UEA90570.1

9. L-glutamate 1-carboxy-lyase (4-aminobutanoate-forming), EC 4.1.1.15
   L-Glutamate + H+ => GABA + CO2  (cytosol)
   Genes: UEA90133.1

10. L-Glutamate:NADP+ oxidoreductase (transaminating), EC 1.4.1.13
   NADP + 2 L-Glutamate <=> NADPH + 2-Oxoglutarate + L-Glutamine + H+  (cytosol)
   Genes: UEA92264.1 and (UEA92263.1 or UEA90288.1 or UEA90384.1 or UEA92353.1 or UEA90255.1)

11. L-Glutamine amidohydrolase, EC 3.5.1.2, 3.5.1.38, 6.3.5.4
   H2O + L-Glutamine => NH3 + L-Glutamate  (cytosol)
   Genes: UEA92276.1 or UEA90132.1 or UEA92259.1 or UEA90489.1 or UEA92260.1

12. L-glutamine:D-fructose-6-phosphate isomerase (deaminating), EC 2.6.1.16
   L-Glutamine + 6-O-phosphonato-beta-D-fructofuranose => L-Glutamate + D-Glucosamine phosphate  (cytosol)

13. L-Asparagine amidohydrolase, EC 3.5.1.1, 3.5.1.38
   H2O + L-Asparagine => NH3 + L-Aspartate  (cytosol)
   Genes: UEA92249.1 or UEA92293.1

14. L-Aspartic acid:oxygen oxidoreductase (deaminating), EC 1.4.3.16, 1.4.3.2
   O2 + H2O + L-Aspartate => NH3 + H2O2 + Oxaloacetate  (cytosol)
   Genes: UEA90175.1

15. L-Aspartate:ammonia ligase (AMP-forming), EC 6.3.1.1, 6.3.5.4
   ATP + NH3 + L-Aspartate => PPi + AMP + 2 H+ + L-Asparagine  (cytosol)
   Genes: UEA90746.1

16. L-aspartate 4-carboxy-lyase (L-alanine-forming), EC 4.1.1.12
   L-Aspartate + H+ => CO2 + L-Alanine  (cytosol)
   Genes: UEA92178.1

17. L-Citrulline:L-aspartate ligase (AMP-forming), EC 6.3.4.5
   Citrulline + ATP + L-Aspartate => PPi + AMP + 2 H+ + L-Argininosuccinate  (cytosol)
   Genes: UEA90872.1

18. 2-(Nomega-L-arginino)succinate arginine-lyase (fumarate-forming), EC 4.3.2.1
   L-Argininosuccinate <=> L-Arginine + Fumarate  (cytosol)
   Genes: UEA90725.1

Subsystem: Alanine, aspartate and glutamate metabolism